Alternate Carbon and Nitrogen source, Amines and Polyamines Metabolism in an organism or community that the file does not name
Subsystem of 2872_or_mb1_mdr_rdr_dp_mb2_lib_bz_fix (JorgeAEP/JorgeEspejel_MasterThesis), a genome-scale metabolic model of an organism or community that the file does not name. It holds 4 reactions and 3 genes.
The model file names no subsystems; reactions are grouped by the subsystem or pathway that their identifiers have in BiGG, VMH, KEGG or MetaCyc, so a group may be only a fragment of its pathway.

1. Glycine betaine demethylase (GBDM)
   Glycine betaine + H2O + O2 -> N,N-Dimethylglycine + Formaldehyde + Hydrogen peroxide  (cytosol)

2. Dimethylglycine dehydrogenase (DMGDH2)
   N,N-Dimethylglycine + H2O + NAD+ <-> Formaldehyde + H+ + NADH + Sarcosine  (cytosol)
   Genes: JOKHFD_00628 and JOKHFD_02648

3. Sarcosine oxidase  tetrahydrofolate dependent (SARCOX2)
   O2 + Sarcosine + 5,6,7,8-Tetrahydrofolate -> Glycine + Hydrogen peroxide + 5,10-Methylenetetrahydrofolate  (cytosol)

4. Putrescine Transaminase  pyruvate (PTRCTA2)
   Putrescine + Pyruvate -> 4-Aminobutanal + L-Alanine  (cytosol)
   Genes: JOKHFD_00236

Genes: JOKHFD_00628, JOKHFD_02648, JOKHFD_00236